1189613.3 (emmamglass/ProbioticsAndWomensHealth): One carbon pool by folate
Organism: Staphylococcus massiliensis CCUG 55927
15 reactions and 12 genes.
The model file names no subsystems; reactions are grouped by the subsystem or pathway that their identifiers have in BiGG, VMH, KEGG or MetaCyc, so a group may be only a fragment of its pathway.
Gene identifiers with a prefix, such as lcn:C270_04450, appear to be sequence matches in KEGG and can belong to other species.

reaction | equation | compartment | EC | gene rule | PMID
5-Formyltetrahydrofolate Cyclo-Ligase | 5-Formyltetrahydrofolate + ATP => 5-10-Methenyltetrahydrofolate + ADP + Phosphate | cytosol | 6.3.3.2 | lcn:C270_04450 or snl:BJD96_06595 or lpil:LIP_0154 | -
N2-Formyl-N1-(5-phospho-D-ribosyl)glycinamide formyltransferase | N-Formyl-GAR + 2 H+ + Tetrahydrofolate <=> H2O + 5-10-Methenyltetrahydrofolate + GAR | cytosol | 2.1.2.2 | scv:A4G25_04225 | -
Methenyltetrahydrofolate Cyclohydrolase | H+ + 10-Formyltetrahydrofolate <=> H2O + 5-10-Methenyltetrahydrofolate | cytosol | 3.5.4.9 | ssif:AL483_06510 | -
Methylenetetrahydrofolate Dehydrogenase (Nadp+) | NADPH + 5-10-Methenyltetrahydrofolate <=> NADP + 5-10-Methylenetetrahydrofolate | cytosol | 1.5.1.5 | ssif:AL483_06510 | -
5-Methyltetrahydrofolate:Nad+ Oxidoreductase | NADH + H+ + 5-10-Methylenetetrahydrofolate <=> 5-Methyltetrahydrofolate + NAD | cytosol | 1.5.1.20 | sags:SaSA20_1663 | -
5,10-methylenetetrahydrofolate reductase (FADH)-(NADP) | NADPH + H+ + 5-10-Methylenetetrahydrofolate <=> NADP + 5-Methyltetrahydrofolate | cytosol | 1.5.1.20 | sags:SaSA20_1663 | -
RXN-6321 | H+ + 5-Formyltetrahydrofolate => H2O + 5-10-Methenyltetrahydrofolate | cytosol | 2.1.2.10 | spet:CEP67_02160 | -
10-Formyltetrahydrofolate:L-methionyl-tRNA N-formyltransferase | 10-Formyltetrahydrofolate + L-Methionyl-tRNA <=> N-Formylmethionyl-tRNA + H+ + Tetrahydrofolate | cytosol | 2.1.2.9 | eat:EAT1b_2867 or smus:C7J88_00900 or tmr:Tmar_0918 | -
5,6,7,8-Tetrahydrofolate:Nadp+ Oxidoreductase | Folate + 2 NADPH + 2 H+ <=> 2 NADP + Tetrahydrofolate | cytosol | 1.5.1.3 | sca:SCA_1070 | -
5,6,7,8-tetrahydrofolate:NADP+ oxidoreductase | NADP + Tetrahydrofolate <=> NADPH + H+ + Dihydrofolate | cytosol | 1.5.1.3 | sca:SCA_1070 | -
Dihydrofolate:NAD+ oxidoreductase | Dihydrofolate + NAD <=> NADH + H+ + Folate | cytosol | 1.5.1.3 | sca:SCA_1070 | -
5,6,7,8-Tetrahydrofolate:NAD+ oxidoreductase | 2 NAD + Tetrahydrofolate <=> 2 NADH + 2 H+ + Folate | cytosol | 1.5.1.3 | sca:SCA_1070 | -
Dihydrofolate:NADP+ oxidoreductase | NADP + Dihydrofolate <=> NADPH + H+ + Folate | cytosol | 1.5.1.3 | sca:SCA_1070 | -
5,6,7,8-Tetrahydrofolate:NAD+ oxidoreductase | NADH + H+ + Dihydrofolate <=> NAD + Tetrahydrofolate | cytosol | 1.5.1.3 | sca:SCA_1070 | -
Formate--Tetrahydrofolate Ligase | ATP + Formate + Tetrahydrofolate <=> ADP + Phosphate + 10-Formyltetrahydrofolate | cytosol | 6.3.4.3 | schr:DWB92_05500 | -